Organism: Homo sapiens

Pathways:
Cardiolipin Biosynthesis CL(i-12:0/i-19:0/i-19:0/i-16:0) (SMP53568); Cardiolipin Biosynthesis CL(i-12:0/i-19:0/i-19:0/i-17:0) (SMP53569); Cardiolipin Biosynthesis CL(i-12:0/i-19:0/i-19:0/i-18:0) (SMP53570); Cardiolipin Biosynthesis CL(i-12:0/i-19:0/i-19:0/i-19:0) (SMP53571); Cardiolipin Biosynthesis CL(i-12:0/i-19:0/i-19:0/i-20:0) (SMP53572); Cardiolipin Biosynthesis CL(i-12:0/i-19:0/i-19:0/i-21:0) (SMP53573); Cardiolipin Biosynthesis CL(i-12:0/i-19:0/i-19:0/i-22:0) (SMP53574); Cardiolipin Biosynthesis CL(i-12:0/i-19:0/i-19:0/i-24:0) (SMP53575); Cardiolipin Biosynthesis CL(i-12:0/i-19:0/i-20:0/18:2(9Z,11Z)) (SMP53576); Cardiolipin Biosynthesis CL(i-12:0/i-19:0/i-20:0/a-13:0) (SMP53577); Cardiolipin Biosynthesis CL(i-12:0/i-19:0/i-20:0/a-15:0) (SMP53578); Cardiolipin Biosynthesis CL(i-12:0/i-19:0/i-20:0/a-17:0) (SMP53579); Cardiolipin Biosynthesis CL(i-12:0/i-19:0/i-20:0/a-21:0) (SMP53580); Cardiolipin Biosynthesis CL(i-12:0/i-19:0/i-20:0/a-25:0) (SMP53581); Cardiolipin Biosynthesis CL(i-12:0/i-19:0/i-20:0/i-12:0) (SMP53582); Cardiolipin Biosynthesis CL(i-12:0/i-19:0/i-20:0/i-13:0) (SMP53583); Cardiolipin Biosynthesis CL(i-12:0/i-19:0/i-20:0/i-14:0) (SMP53584); Cardiolipin Biosynthesis CL(i-12:0/i-19:0/i-20:0/i-15:0) (SMP53585); Cardiolipin Biosynthesis CL(i-12:0/i-19:0/i-20:0/i-16:0) (SMP53586); Cardiolipin Biosynthesis CL(i-12:0/i-19:0/i-20:0/i-17:0) (SMP53587); Cardiolipin Biosynthesis CL(i-12:0/i-19:0/i-20:0/i-18:0) (SMP53588); Cardiolipin Biosynthesis CL(i-12:0/i-19:0/i-20:0/i-19:0) (SMP53589); Cardiolipin Biosynthesis CL(i-12:0/i-19:0/i-20:0/i-20:0) (SMP53590); Cardiolipin Biosynthesis CL(i-12:0/i-19:0/i-20:0/i-21:0) (SMP53591); Cardiolipin Biosynthesis CL(i-12:0/i-19:0/i-20:0/i-22:0) (SMP53592); Cardiolipin Biosynthesis CL(i-12:0/i-19:0/i-20:0/i-24:0) (SMP53593); Cardiolipin Biosynthesis CL(i-12:0/i-19:0/i-21:0/18:2(9Z,11Z)) (SMP53594); Cardiolipin Biosynthesis CL(i-12:0/i-19:0/i-21:0/a-13:0) (SMP53595); Cardiolipin Biosynthesis CL(i-12:0/i-19:0/i-21:0/a-15:0) (SMP53596); Cardiolipin Biosynthesis CL(i-12:0/i-19:0/i-21:0/a-17:0) (SMP53597); Cardiolipin Biosynthesis CL(i-12:0/i-19:0/i-21:0/a-21:0) (SMP53598); Cardiolipin Biosynthesis CL(i-12:0/i-19:0/i-21:0/a-25:0) (SMP53599); Cardiolipin Biosynthesis CL(i-12:0/i-19:0/i-21:0/i-13:0) (SMP53600); Cardiolipin Biosynthesis CL(i-12:0/i-19:0/i-21:0/i-14:0) (SMP53601); Cardiolipin Biosynthesis CL(i-12:0/i-19:0/i-21:0/i-15:0) (SMP53602); Cardiolipin Biosynthesis CL(i-12:0/i-19:0/i-21:0/i-16:0) (SMP53603); Cardiolipin Biosynthesis CL(i-12:0/i-19:0/i-21:0/i-17:0) (SMP53604); Cardiolipin Biosynthesis CL(i-12:0/i-19:0/i-21:0/i-18:0) (SMP53605); Cardiolipin Biosynthesis CL(i-12:0/i-19:0/i-21:0/i-19:0) (SMP53606); Cardiolipin Biosynthesis CL(i-12:0/i-19:0/i-21:0/i-20:0) (SMP53607); Cardiolipin Biosynthesis CL(i-12:0/i-19:0/i-21:0/i-21:0) (SMP53608); Cardiolipin Biosynthesis CL(i-12:0/i-19:0/i-21:0/i-22:0) (SMP53609); Cardiolipin Biosynthesis CL(i-12:0/i-19:0/i-21:0/i-24:0) (SMP53610); Cardiolipin Biosynthesis CL(i-12:0/i-19:0/i-22:0/18:2(9Z,11Z)) (SMP53611); Cardiolipin Biosynthesis CL(i-12:0/i-19:0/i-22:0/a-13:0) (SMP53612); Cardiolipin Biosynthesis CL(i-12:0/i-19:0/i-22:0/a-15:0) (SMP53613); Cardiolipin Biosynthesis CL(i-12:0/i-19:0/i-22:0/a-17:0) (SMP53614); Cardiolipin Biosynthesis CL(i-12:0/i-19:0/i-22:0/a-21:0) (SMP53615); Cardiolipin Biosynthesis CL(i-12:0/i-19:0/i-22:0/a-25:0) (SMP53616); Cardiolipin Biosynthesis CL(i-12:0/i-19:0/i-22:0/i-12:0) (SMP53617); Cardiolipin Biosynthesis CL(i-12:0/i-19:0/i-22:0/i-13:0) (SMP53618); Cardiolipin Biosynthesis CL(i-12:0/i-19:0/i-22:0/i-14:0) (SMP53619); Cardiolipin Biosynthesis CL(i-12:0/i-19:0/i-22:0/i-15:0) (SMP53620); Cardiolipin Biosynthesis CL(i-12:0/i-19:0/i-22:0/i-16:0) (SMP53621); Cardiolipin Biosynthesis CL(i-12:0/i-19:0/i-22:0/i-17:0) (SMP53622); Cardiolipin Biosynthesis CL(i-12:0/i-19:0/i-22:0/i-18:0) (SMP53623); Cardiolipin Biosynthesis CL(i-12:0/i-19:0/i-22:0/i-19:0) (SMP53624); Cardiolipin Biosynthesis CL(i-12:0/i-19:0/i-22:0/i-20:0) (SMP53625); Cardiolipin Biosynthesis CL(i-12:0/i-19:0/i-22:0/i-21:0) (SMP53626); Cardiolipin Biosynthesis CL(i-12:0/i-19:0/i-22:0/i-22:0) (SMP53627); Cardiolipin Biosynthesis CL(i-12:0/i-19:0/i-22:0/i-24:0) (SMP53628); Cardiolipin Biosynthesis CL(i-12:0/i-19:0/i-24:0/18:2(9Z,11Z)) (SMP53629); Cardiolipin Biosynthesis CL(i-12:0/i-19:0/i-24:0/a-13:0) (SMP53630); Cardiolipin Biosynthesis CL(i-12:0/i-19:0/i-24:0/a-15:0) (SMP53631); Cardiolipin Biosynthesis CL(i-12:0/i-19:0/i-24:0/a-17:0) (SMP53632); Cardiolipin Biosynthesis CL(i-12:0/i-19:0/i-24:0/a-21:0) (SMP53633); Cardiolipin Biosynthesis CL(i-12:0/i-19:0/i-24:0/a-25:0) (SMP53634); Cardiolipin Biosynthesis CL(i-12:0/i-19:0/i-24:0/i-12:0) (SMP53635); Cardiolipin Biosynthesis CL(i-12:0/i-19:0/i-24:0/i-13:0) (SMP53636); Cardiolipin Biosynthesis CL(i-12:0/i-19:0/i-24:0/i-14:0) (SMP53637); Cardiolipin Biosynthesis CL(i-12:0/i-19:0/i-24:0/i-15:0) (SMP53638); Cardiolipin Biosynthesis CL(i-12:0/i-19:0/i-24:0/i-16:0) (SMP53639); Cardiolipin Biosynthesis CL(i-12:0/i-19:0/i-24:0/i-17:0) (SMP53640); Cardiolipin Biosynthesis CL(i-12:0/i-19:0/i-24:0/i-18:0) (SMP53641); Cardiolipin Biosynthesis CL(i-12:0/i-19:0/i-24:0/i-19:0) (SMP53642); Cardiolipin Biosynthesis CL(i-12:0/i-19:0/i-24:0/i-20:0) (SMP53643); Cardiolipin Biosynthesis CL(i-12:0/i-19:0/i-24:0/i-21:0) (SMP53644); Cardiolipin Biosynthesis CL(i-12:0/i-19:0/i-24:0/i-22:0) (SMP53645); Cardiolipin Biosynthesis CL(i-12:0/i-19:0/i-24:0/i-24:0) (SMP53646); Cardiolipin Biosynthesis CL(i-12:0/i-20:0/18:2(9Z,11Z)/18:2(9Z,11Z)) (SMP53647); Cardiolipin Biosynthesis CL(i-12:0/i-20:0/18:2(9Z,11Z)/a-13:0) (SMP53648); Cardiolipin Biosynthesis CL(i-12:0/i-20:0/18:2(9Z,11Z)/a-15:0) (SMP53649); Cardiolipin Biosynthesis CL(i-12:0/i-20:0/18:2(9Z,11Z)/a-17:0) (SMP53650); Cardiolipin Biosynthesis CL(i-12:0/i-20:0/18:2(9Z,11Z)/a-21:0) (SMP53651); Cardiolipin Biosynthesis CL(i-12:0/i-20:0/18:2(9Z,11Z)/a-25:0) (SMP53652); Cardiolipin Biosynthesis CL(i-12:0/i-20:0/18:2(9Z,11Z)/i-12:0) (SMP53653); Cardiolipin Biosynthesis CL(i-12:0/i-20:0/18:2(9Z,11Z)/i-13:0) (SMP53654); Cardiolipin Biosynthesis CL(i-12:0/i-20:0/18:2(9Z,11Z)/i-14:0) (SMP53655); Cardiolipin Biosynthesis CL(i-12:0/i-20:0/18:2(9Z,11Z)/i-15:0) (SMP53656); Cardiolipin Biosynthesis CL(i-12:0/i-20:0/18:2(9Z,11Z)/i-16:0) (SMP53657); Cardiolipin Biosynthesis CL(i-12:0/i-20:0/18:2(9Z,11Z)/i-17:0) (SMP53658); Cardiolipin Biosynthesis CL(i-12:0/i-20:0/18:2(9Z,11Z)/i-18:0) (SMP53659); Cardiolipin Biosynthesis CL(i-12:0/i-20:0/18:2(9Z,11Z)/i-19:0) (SMP53660); Cardiolipin Biosynthesis CL(i-12:0/i-20:0/18:2(9Z,11Z)/i-20:0) (SMP53661); Cardiolipin Biosynthesis CL(i-12:0/i-20:0/18:2(9Z,11Z)/i-21:0) (SMP53662); Cardiolipin Biosynthesis CL(i-12:0/i-20:0/18:2(9Z,11Z)/i-22:0) (SMP53663); Cardiolipin Biosynthesis CL(i-12:0/i-20:0/18:2(9Z,11Z)/i-24:0) (SMP53664); Cardiolipin Biosynthesis CL(i-12:0/i-20:0/a-13:0/18:2(9Z,11Z)) (SMP53665); Cardiolipin Biosynthesis CL(i-12:0/i-20:0/a-13:0/a-13:0) (SMP53666); Cardiolipin Biosynthesis CL(i-12:0/i-20:0/a-13:0/a-15:0) (SMP53667); Cardiolipin Biosynthesis CL(i-12:0/i-20:0/a-13:0/a-17:0) (SMP53668); Cardiolipin Biosynthesis CL(i-12:0/i-20:0/a-13:0/a-21:0) (SMP53669); Cardiolipin Biosynthesis CL(i-12:0/i-20:0/a-13:0/a-25:0) (SMP53670); Cardiolipin Biosynthesis CL(i-12:0/i-20:0/a-13:0/i-12:0) (SMP53671); Cardiolipin Biosynthesis CL(i-12:0/i-20:0/a-13:0/i-13:0) (SMP53672); Cardiolipin Biosynthesis CL(i-12:0/i-20:0/a-13:0/i-14:0) (SMP53673); Cardiolipin Biosynthesis CL(i-12:0/i-20:0/a-13:0/i-15:0) (SMP53674); Cardiolipin Biosynthesis CL(i-12:0/i-20:0/a-13:0/i-16:0) (SMP53675); Cardiolipin Biosynthesis CL(i-12:0/i-20:0/a-13:0/i-17:0) (SMP53676); Cardiolipin Biosynthesis CL(i-12:0/i-20:0/a-13:0/i-18:0) (SMP53677); Cardiolipin Biosynthesis CL(i-12:0/i-20:0/a-13:0/i-19:0) (SMP53678); Cardiolipin Biosynthesis CL(i-12:0/i-20:0/a-13:0/i-20:0) (SMP53679); Cardiolipin Biosynthesis CL(i-12:0/i-20:0/a-13:0/i-21:0) (SMP53680); Cardiolipin Biosynthesis CL(i-12:0/i-20:0/a-13:0/i-22:0) (SMP53681); Cardiolipin Biosynthesis CL(i-12:0/i-20:0/a-13:0/i-24:0) (SMP53682); Cardiolipin Biosynthesis CL(i-12:0/i-20:0/a-15:0/18:2(9Z,11Z)) (SMP53683); Cardiolipin Biosynthesis CL(i-12:0/i-20:0/a-15:0/a-13:0) (SMP53684); Cardiolipin Biosynthesis CL(i-12:0/i-20:0/a-15:0/a-15:0) (SMP53685); Cardiolipin Biosynthesis CL(i-12:0/i-20:0/a-15:0/a-17:0) (SMP53686); Cardiolipin Biosynthesis CL(i-12:0/i-20:0/a-15:0/a-21:0) (SMP53687); Cardiolipin Biosynthesis CL(i-12:0/i-20:0/a-15:0/a-25:0) (SMP53688); Cardiolipin Biosynthesis CL(i-12:0/i-20:0/a-15:0/i-12:0) (SMP53689); Cardiolipin Biosynthesis CL(i-12:0/i-20:0/a-15:0/i-13:0) (SMP53690); Cardiolipin Biosynthesis CL(i-12:0/i-20:0/a-15:0/i-14:0) (SMP53691); Cardiolipin Biosynthesis CL(i-12:0/i-20:0/a-15:0/i-15:0) (SMP53692); Cardiolipin Biosynthesis CL(i-12:0/i-20:0/a-15:0/i-16:0) (SMP53693); Cardiolipin Biosynthesis CL(i-12:0/i-20:0/a-15:0/i-17:0) (SMP53694); Cardiolipin Biosynthesis CL(i-12:0/i-20:0/a-15:0/i-18:0) (SMP53695); Cardiolipin Biosynthesis CL(i-12:0/i-20:0/a-15:0/i-19:0) (SMP53696); Cardiolipin Biosynthesis CL(i-12:0/i-20:0/a-15:0/i-20:0) (SMP53697); Cardiolipin Biosynthesis CL(i-12:0/i-20:0/a-15:0/i-21:0) (SMP53698); Cardiolipin Biosynthesis CL(i-12:0/i-20:0/a-15:0/i-22:0) (SMP53699); Cardiolipin Biosynthesis CL(i-12:0/i-20:0/a-15:0/i-24:0) (SMP53700); Cardiolipin Biosynthesis CL(i-12:0/i-20:0/a-17:0/18:2(9Z,11Z)) (SMP53701); Cardiolipin Biosynthesis CL(i-12:0/i-20:0/a-17:0/a-15:0) (SMP53702); Cardiolipin Biosynthesis CL(i-12:0/i-20:0/a-17:0/a-17:0) (SMP53703); Cardiolipin Biosynthesis CL(i-12:0/i-20:0/a-17:0/a-21:0) (SMP53704); Cardiolipin Biosynthesis CL(i-12:0/i-20:0/a-17:0/a-25:0) (SMP53705); Cardiolipin Biosynthesis CL(i-12:0/i-20:0/a-17:0/i-12:0) (SMP53706); Cardiolipin Biosynthesis CL(i-12:0/i-20:0/a-17:0/i-13:0) (SMP53707); Cardiolipin Biosynthesis CL(i-12:0/i-20:0/a-17:0/i-14:0) (SMP53708); Cardiolipin Biosynthesis CL(i-12:0/i-20:0/a-17:0/i-15:0) (SMP53709); Cardiolipin Biosynthesis CL(i-12:0/i-20:0/a-17:0/i-16:0) (SMP53710); Cardiolipin Biosynthesis CL(i-12:0/i-20:0/a-17:0/i-17:0) (SMP53711); Cardiolipin Biosynthesis CL(i-12:0/i-20:0/a-17:0/i-18:0) (SMP53712); Cardiolipin Biosynthesis CL(i-12:0/i-20:0/a-17:0/i-19:0) (SMP53713); Cardiolipin Biosynthesis CL(i-12:0/i-20:0/a-17:0/i-20:0) (SMP53714); Cardiolipin Biosynthesis CL(i-12:0/i-20:0/a-17:0/i-21:0) (SMP53715); Cardiolipin Biosynthesis CL(i-12:0/i-20:0/a-17:0/i-22:0) (SMP53716); Cardiolipin Biosynthesis CL(i-12:0/i-20:0/a-17:0/i-24:0) (SMP53717); Cardiolipin Biosynthesis CL(i-12:0/i-20:0/a-21:0/18:2(9Z,11Z)) (SMP53718); Cardiolipin Biosynthesis CL(i-12:0/i-20:0/a-21:0/a-13:0) (SMP53719); Cardiolipin Biosynthesis CL(i-12:0/i-20:0/a-21:0/a-15:0) (SMP53720); Cardiolipin Biosynthesis CL(i-12:0/i-20:0/a-21:0/a-17:0) (SMP53721); Cardiolipin Biosynthesis CL(i-12:0/i-20:0/a-21:0/a-21:0) (SMP53722); Cardiolipin Biosynthesis CL(i-12:0/i-20:0/a-21:0/a-25:0) (SMP53723); Cardiolipin Biosynthesis CL(i-12:0/i-20:0/a-21:0/i-12:0) (SMP53724); Cardiolipin Biosynthesis CL(i-12:0/i-20:0/a-21:0/i-13:0) (SMP53725); Cardiolipin Biosynthesis CL(i-12:0/i-20:0/a-21:0/i-14:0) (SMP53726); Cardiolipin Biosynthesis CL(i-12:0/i-20:0/a-21:0/i-15:0) (SMP53727); Cardiolipin Biosynthesis CL(i-12:0/i-20:0/a-21:0/i-16:0) (SMP53728); Cardiolipin Biosynthesis CL(i-12:0/i-20:0/a-21:0/i-17:0) (SMP53729); Cardiolipin Biosynthesis CL(i-12:0/i-20:0/a-21:0/i-18:0) (SMP53730); Cardiolipin Biosynthesis CL(i-12:0/i-20:0/a-21:0/i-19:0) (SMP53731); Cardiolipin Biosynthesis CL(i-12:0/i-20:0/a-21:0/i-20:0) (SMP53732); Cardiolipin Biosynthesis CL(i-12:0/i-20:0/a-21:0/i-21:0) (SMP53733); Cardiolipin Biosynthesis CL(i-12:0/i-20:0/a-21:0/i-22:0) (SMP53734); Cardiolipin Biosynthesis CL(i-12:0/i-20:0/a-21:0/i-24:0) (SMP53735); Cardiolipin Biosynthesis CL(i-12:0/i-20:0/a-25:0/18:2(9Z,11Z)) (SMP53736); Cardiolipin Biosynthesis CL(i-12:0/i-20:0/a-25:0/a-13:0) (SMP53737); Cardiolipin Biosynthesis CL(i-12:0/i-20:0/a-25:0/a-15:0) (SMP53738); Cardiolipin Biosynthesis CL(i-12:0/i-20:0/a-25:0/a-17:0) (SMP53739); Cardiolipin Biosynthesis CL(i-12:0/i-20:0/a-25:0/a-21:0) (SMP53740); Cardiolipin Biosynthesis CL(i-12:0/i-20:0/a-25:0/a-25:0) (SMP53741); Cardiolipin Biosynthesis CL(i-12:0/i-20:0/a-25:0/i-12:0) (SMP53742); Cardiolipin Biosynthesis CL(i-12:0/i-20:0/a-25:0/i-13:0) (SMP53743); Cardiolipin Biosynthesis CL(i-12:0/i-20:0/a-25:0/i-14:0) (SMP53744); Cardiolipin Biosynthesis CL(i-12:0/i-20:0/a-25:0/i-15:0) (SMP53745); Cardiolipin Biosynthesis CL(i-12:0/i-20:0/a-25:0/i-16:0) (SMP53746); Cardiolipin Biosynthesis CL(i-12:0/i-20:0/a-25:0/i-17:0) (SMP53747); Cardiolipin Biosynthesis CL(i-12:0/i-20:0/a-25:0/i-18:0) (SMP53748); Cardiolipin Biosynthesis CL(i-12:0/i-20:0/a-25:0/i-19:0) (SMP53749); Cardiolipin Biosynthesis CL(i-12:0/i-20:0/a-25:0/i-20:0) (SMP53750); Cardiolipin Biosynthesis CL(i-12:0/i-20:0/a-25:0/i-21:0) (SMP53751); Cardiolipin Biosynthesis CL(i-12:0/i-20:0/a-25:0/i-22:0) (SMP53752); Cardiolipin Biosynthesis CL(i-12:0/i-20:0/a-25:0/i-24:0) (SMP53753); Cardiolipin Biosynthesis CL(i-12:0/i-20:0/i-12:0/18:2(9Z,11Z)) (SMP53754); Cardiolipin Biosynthesis CL(i-12:0/i-20:0/i-12:0/a-13:0) (SMP53755); Cardiolipin Biosynthesis CL(i-12:0/i-20:0/i-12:0/a-15:0) (SMP53756); Cardiolipin Biosynthesis CL(i-12:0/i-20:0/i-12:0/a-17:0) (SMP53757); Cardiolipin Biosynthesis CL(i-12:0/i-20:0/i-12:0/a-21:0) (SMP53758); Cardiolipin Biosynthesis CL(i-12:0/i-20:0/i-12:0/a-25:0) (SMP53759); Cardiolipin Biosynthesis CL(i-12:0/i-20:0/i-12:0/i-12:0) (SMP53760); Cardiolipin Biosynthesis CL(i-12:0/i-20:0/i-12:0/i-13:0) (SMP53761); Cardiolipin Biosynthesis CL(i-12:0/i-20:0/i-12:0/i-14:0) (SMP53762); Cardiolipin Biosynthesis CL(i-12:0/i-20:0/i-12:0/i-15:0) (SMP53763); Cardiolipin Biosynthesis CL(i-12:0/i-20:0/i-12:0/i-16:0) (SMP53764); Cardiolipin Biosynthesis CL(i-12:0/i-20:0/i-12:0/i-17:0) (SMP53765); Cardiolipin Biosynthesis CL(i-12:0/i-20:0/i-12:0/i-18:0) (SMP53766); Cardiolipin Biosynthesis CL(i-12:0/i-20:0/i-12:0/i-19:0) (SMP53767); Cardiolipin Biosynthesis CL(i-12:0/i-20:0/i-12:0/i-20:0) (SMP53768); Cardiolipin Biosynthesis CL(i-12:0/i-20:0/i-12:0/i-21:0) (SMP53769); Cardiolipin Biosynthesis CL(i-12:0/i-20:0/i-12:0/i-22:0) (SMP53770); Cardiolipin Biosynthesis CL(i-12:0/i-20:0/i-12:0/i-24:0) (SMP53771); Cardiolipin Biosynthesis CL(i-12:0/i-20:0/i-13:0/18:2(9Z,11Z)) (SMP53772); Cardiolipin Biosynthesis CL(i-12:0/i-20:0/i-13:0/a-13:0) (SMP53773); Cardiolipin Biosynthesis CL(i-12:0/i-20:0/i-13:0/a-15:0) (SMP53774); Cardiolipin Biosynthesis CL(i-12:0/i-20:0/i-13:0/a-17:0) (SMP53775); Cardiolipin Biosynthesis CL(i-12:0/i-20:0/i-13:0/a-21:0) (SMP53776); Cardiolipin Biosynthesis CL(i-12:0/i-20:0/i-13:0/a-25:0) (SMP53777); Cardiolipin Biosynthesis CL(i-12:0/i-20:0/i-13:0/i-12:0) (SMP53778); Cardiolipin Biosynthesis CL(i-12:0/i-20:0/i-13:0/i-13:0) (SMP53779); Cardiolipin Biosynthesis CL(i-12:0/i-20:0/i-13:0/i-14:0) (SMP53780); Cardiolipin Biosynthesis CL(i-12:0/i-20:0/i-13:0/i-15:0) (SMP53781); Cardiolipin Biosynthesis CL(i-12:0/i-20:0/i-13:0/i-16:0) (SMP53782); Cardiolipin Biosynthesis CL(i-12:0/i-20:0/i-13:0/i-17:0) (SMP53783); Cardiolipin Biosynthesis CL(i-12:0/i-20:0/i-13:0/i-18:0) (SMP53784); Cardiolipin Biosynthesis CL(i-12:0/i-20:0/i-13:0/i-19:0) (SMP53785); Cardiolipin Biosynthesis CL(i-12:0/i-20:0/i-13:0/i-20:0) (SMP53786); Cardiolipin Biosynthesis CL(i-12:0/i-20:0/i-13:0/i-21:0) (SMP53787); Cardiolipin Biosynthesis CL(i-12:0/i-20:0/i-13:0/i-22:0) (SMP53788); Cardiolipin Biosynthesis CL(i-12:0/i-20:0/i-13:0/i-24:0) (SMP53789); Cardiolipin Biosynthesis CL(i-12:0/i-20:0/i-14:0/18:2(9Z,11Z)) (SMP53790); Cardiolipin Biosynthesis CL(i-12:0/i-20:0/i-14:0/a-13:0) (SMP53791); Cardiolipin Biosynthesis CL(i-12:0/i-20:0/i-14:0/a-15:0) (SMP53792); Cardiolipin Biosynthesis CL(i-12:0/i-20:0/i-14:0/a-17:0) (SMP53793); Cardiolipin Biosynthesis CL(i-12:0/i-20:0/i-14:0/a-21:0) (SMP53794); Cardiolipin Biosynthesis CL(i-12:0/i-20:0/i-14:0/a-25:0) (SMP53795); Cardiolipin Biosynthesis CL(i-12:0/i-20:0/i-14:0/i-12:0) (SMP53796); Cardiolipin Biosynthesis CL(i-12:0/i-20:0/i-14:0/i-13:0) (SMP53797); Cardiolipin Biosynthesis CL(i-12:0/i-20:0/i-14:0/i-14:0) (SMP53798); Cardiolipin Biosynthesis CL(i-12:0/i-20:0/i-14:0/i-15:0) (SMP53799); Cardiolipin Biosynthesis CL(i-12:0/i-20:0/i-14:0/i-16:0) (SMP53800); Cardiolipin Biosynthesis CL(i-12:0/i-20:0/i-14:0/i-17:0) (SMP53801); Cardiolipin Biosynthesis CL(i-12:0/i-20:0/i-14:0/i-18:0) (SMP53802); Cardiolipin Biosynthesis CL(i-12:0/i-20:0/i-14:0/i-19:0) (SMP53803); Cardiolipin Biosynthesis CL(i-12:0/i-20:0/i-14:0/i-20:0) (SMP53804); Cardiolipin Biosynthesis CL(i-12:0/i-20:0/i-14:0/i-21:0) (SMP53805); Cardiolipin Biosynthesis CL(i-12:0/i-20:0/i-14:0/i-22:0) (SMP53806); Cardiolipin Biosynthesis CL(i-12:0/i-20:0/i-14:0/i-24:0) (SMP53807); Cardiolipin Biosynthesis CL(i-12:0/i-20:0/i-15:0/18:2(9Z,11Z)) (SMP53808); Cardiolipin Biosynthesis CL(i-12:0/i-20:0/i-15:0/a-13:0) (SMP53809); Cardiolipin Biosynthesis CL(i-12:0/i-20:0/i-15:0/a-15:0) (SMP53810); Cardiolipin Biosynthesis CL(i-12:0/i-20:0/i-15:0/a-17:0) (SMP53811); Cardiolipin Biosynthesis CL(i-12:0/i-20:0/i-15:0/a-21:0) (SMP53812); Cardiolipin Biosynthesis CL(i-12:0/i-20:0/i-15:0/a-25:0) (SMP53813); Cardiolipin Biosynthesis CL(i-12:0/i-20:0/i-15:0/i-12:0) (SMP53814); Cardiolipin Biosynthesis CL(i-12:0/i-20:0/i-15:0/i-13:0) (SMP53815); Cardiolipin Biosynthesis CL(i-12:0/i-20:0/i-15:0/i-14:0) (SMP53816); Cardiolipin Biosynthesis CL(i-12:0/i-20:0/i-15:0/i-15:0) (SMP53817); Cardiolipin Biosynthesis CL(i-12:0/i-20:0/i-15:0/i-16:0) (SMP53818); Cardiolipin Biosynthesis CL(i-12:0/i-20:0/i-15:0/i-17:0) (SMP53819); Cardiolipin Biosynthesis CL(i-12:0/i-20:0/i-15:0/i-18:0) (SMP53820); Cardiolipin Biosynthesis CL(i-12:0/i-20:0/i-15:0/i-19:0) (SMP53821); Cardiolipin Biosynthesis CL(i-12:0/i-20:0/i-15:0/i-20:0) (SMP53822); Cardiolipin Biosynthesis CL(i-12:0/i-20:0/i-15:0/i-21:0) (SMP53823); Cardiolipin Biosynthesis CL(i-12:0/i-20:0/i-15:0/i-22:0) (SMP53824); Cardiolipin Biosynthesis CL(i-12:0/i-20:0/i-15:0/i-24:0) (SMP53825); Cardiolipin Biosynthesis CL(i-12:0/i-20:0/i-16:0/18:2(9Z,11Z)) (SMP53826); Cardiolipin Biosynthesis CL(i-12:0/i-20:0/i-16:0/a-13:0) (SMP53827); Cardiolipin Biosynthesis CL(i-12:0/i-20:0/i-16:0/a-15:0) (SMP53828); Cardiolipin Biosynthesis CL(i-12:0/i-20:0/i-16:0/a-17:0) (SMP53829); Cardiolipin Biosynthesis CL(i-12:0/i-20:0/i-16:0/a-21:0) (SMP53830); Cardiolipin Biosynthesis CL(i-12:0/i-20:0/i-16:0/a-25:0) (SMP53831); Cardiolipin Biosynthesis CL(i-12:0/i-20:0/i-16:0/i-12:0) (SMP53832); Cardiolipin Biosynthesis CL(i-12:0/i-20:0/i-16:0/i-13:0) (SMP53833); Cardiolipin Biosynthesis CL(i-12:0/i-20:0/i-16:0/i-14:0) (SMP53834); Cardiolipin Biosynthesis CL(i-12:0/i-20:0/i-16:0/i-15:0) (SMP53835); Cardiolipin Biosynthesis CL(i-12:0/i-20:0/i-16:0/i-16:0) (SMP53836); Cardiolipin Biosynthesis CL(i-12:0/i-20:0/i-16:0/i-17:0) (SMP53837); Cardiolipin Biosynthesis CL(i-12:0/i-20:0/i-16:0/i-18:0) (SMP53838); Cardiolipin Biosynthesis CL(i-12:0/i-20:0/i-16:0/i-19:0) (SMP53839); Cardiolipin Biosynthesis CL(i-12:0/i-20:0/i-16:0/i-20:0) (SMP53840); Cardiolipin Biosynthesis CL(i-12:0/i-20:0/i-16:0/i-21:0) (SMP53841); Cardiolipin Biosynthesis CL(i-12:0/i-20:0/i-16:0/i-22:0) (SMP53842); Cardiolipin Biosynthesis CL(i-12:0/i-20:0/i-16:0/i-24:0) (SMP53843); Cardiolipin Biosynthesis CL(i-12:0/i-20:0/i-17:0/18:2(9Z,11Z)) (SMP53844); Cardiolipin Biosynthesis CL(i-12:0/i-20:0/i-17:0/a-13:0) (SMP53845); Cardiolipin Biosynthesis CL(i-12:0/i-20:0/i-17:0/a-15:0) (SMP53846); Cardiolipin Biosynthesis CL(i-12:0/i-20:0/i-17:0/a-17:0) (SMP53847); Cardiolipin Biosynthesis CL(i-12:0/i-20:0/i-17:0/a-21:0) (SMP53848); Cardiolipin Biosynthesis CL(i-12:0/i-20:0/i-17:0/a-25:0) (SMP53849); Cardiolipin Biosynthesis CL(i-12:0/i-20:0/i-17:0/i-12:0) (SMP53850); Cardiolipin Biosynthesis CL(i-12:0/i-20:0/i-17:0/i-13:0) (SMP53851); Cardiolipin Biosynthesis CL(i-12:0/i-20:0/i-17:0/i-14:0) (SMP53852); Cardiolipin Biosynthesis CL(i-12:0/i-20:0/i-17:0/i-15:0) (SMP53853); Cardiolipin Biosynthesis CL(i-12:0/i-20:0/i-17:0/i-16:0) (SMP53854); Cardiolipin Biosynthesis CL(i-12:0/i-20:0/i-17:0/i-17:0) (SMP53855); Cardiolipin Biosynthesis CL(i-12:0/i-20:0/i-17:0/i-18:0) (SMP53856); Cardiolipin Biosynthesis CL(i-12:0/i-20:0/i-17:0/i-19:0) (SMP53857); Cardiolipin Biosynthesis CL(i-12:0/i-20:0/i-17:0/i-20:0) (SMP53858); Cardiolipin Biosynthesis CL(i-12:0/i-20:0/i-17:0/i-21:0) (SMP53859); Cardiolipin Biosynthesis CL(i-12:0/i-20:0/i-17:0/i-22:0) (SMP53860); Cardiolipin Biosynthesis CL(i-12:0/i-20:0/i-17:0/i-24:0) (SMP53861); Cardiolipin Biosynthesis CL(i-12:0/i-20:0/i-18:0/18:2(9Z,11Z)) (SMP53862); Cardiolipin Biosynthesis CL(i-12:0/i-20:0/i-18:0/a-13:0) (SMP53863); Cardiolipin Biosynthesis CL(i-12:0/i-20:0/i-18:0/a-15:0) (SMP53864); Cardiolipin Biosynthesis CL(i-12:0/i-20:0/i-18:0/a-17:0) (SMP53865); Cardiolipin Biosynthesis CL(i-12:0/i-20:0/i-18:0/a-21:0) (SMP53866); Cardiolipin Biosynthesis CL(i-12:0/i-20:0/i-18:0/a-25:0) (SMP53867); Cardiolipin Biosynthesis CL(i-12:0/i-20:0/i-18:0/i-12:0) (SMP53868); Cardiolipin Biosynthesis CL(i-12:0/i-20:0/i-18:0/i-13:0) (SMP53869); Cardiolipin Biosynthesis CL(i-12:0/i-20:0/i-18:0/i-14:0) (SMP53870); Cardiolipin Biosynthesis CL(i-12:0/i-20:0/i-18:0/i-15:0) (SMP53871); Cardiolipin Biosynthesis CL(i-12:0/i-20:0/i-18:0/i-16:0) (SMP53872); Cardiolipin Biosynthesis CL(i-12:0/i-20:0/i-18:0/i-17:0) (SMP53873); Cardiolipin Biosynthesis CL(i-12:0/i-20:0/i-18:0/i-18:0) (SMP53874); Cardiolipin Biosynthesis CL(i-12:0/i-20:0/i-18:0/i-19:0) (SMP53875); Cardiolipin Biosynthesis CL(i-12:0/i-20:0/i-18:0/i-20:0) (SMP53876); Cardiolipin Biosynthesis CL(i-12:0/i-20:0/i-18:0/i-21:0) (SMP53877); Cardiolipin Biosynthesis CL(i-12:0/i-20:0/i-18:0/i-22:0) (SMP53878); Cardiolipin Biosynthesis CL(i-12:0/i-20:0/i-18:0/i-24:0) (SMP53879); Cardiolipin Biosynthesis CL(i-12:0/i-20:0/i-19:0/18:2(9Z,11Z)) (SMP53880); Cardiolipin Biosynthesis CL(i-12:0/i-20:0/i-19:0/a-13:0) (SMP53881); Cardiolipin Biosynthesis CL(i-12:0/i-20:0/i-19:0/a-15:0) (SMP53882); Cardiolipin Biosynthesis CL(i-12:0/i-20:0/i-19:0/a-17:0) (SMP53883); Cardiolipin Biosynthesis CL(i-12:0/i-20:0/i-19:0/a-21:0) (SMP53884); Cardiolipin Biosynthesis CL(i-12:0/i-20:0/i-19:0/a-25:0) (SMP53885); Cardiolipin Biosynthesis CL(i-12:0/i-20:0/i-19:0/i-12:0) (SMP53886); Cardiolipin Biosynthesis CL(i-12:0/i-20:0/i-19:0/i-13:0) (SMP53887)

Protein: Glycerol-3-phosphate acyltransferase 1, mitochondrial (gene GPAM, UniProt Q9HCL2, HMDBP00838, locus 10q25.2); also called GPAT-1 (part 48 of 163)